585528.15 (emmamglass/bacterialvaginosis_interactions): Fructose and mannose metabolism
Organism: Gardnerella vaginalis ATCC 14018 = JCM 11026
7 reactions and 7 genes.
The model file names no subsystems; reactions are grouped by the subsystem or pathway that their identifiers have in BiGG, VMH, KEGG or MetaCyc, so a group may be only a fragment of its pathway.
Gene identifiers with a prefix, such as gvg:HMPREF0421_20056, appear to be sequence matches in KEGG and can belong to other species.

- D-fructose-1-phosphate <-> D-Glyceraldehyde + Glycerone-phosphate in the cytosol. D-Fructose 1-phosphate D-glyceraldehyde-3-phosphate-lyase (EC 4.1.2.13), encoded by gvg:HMPREF0421_20056.
- L-Fuculose1-phosphate <-> L-Lactaldehyde + Glycerone-phosphate in the cytosol. L-Fuculose-1-Phosphate Lactaldehyde-Lyase (EC 4.1.2.17), encoded by rpne:NCTC8284_00979.
- L-Fuconate -> 2-Dehydro-3-deoxy-L-fuconate + H2O in the cytosol. L-Fuconate hydro-lyase (EC 4.2.1.68), encoded by gvg:HMPREF0421_20695.
- ATP + D-Fructose <-> ADP + H+ + 6-O-phosphonato-beta-D-fructofuranose in the cytosol. ATP:D-fructose 6-phosphotransferase (EC 2.7.1.1, 2.7.1.4), encoded by gvh:HMPREF9231_0350.
- D-Mannose1-phosphate + GTP -> GDP-mannose + PPi in the cytosol. Mannose-1-Phosphate Guanylyltransferase (EC 2.7.7.13), encoded by ful:C4N20_04100.
- D-Mannose1-phosphate <-> D-mannose-6-phosphate in the cytosol. D-Mannose 6-phosphate 1,6-phosphomutase (EC 5.4.2.8), encoded by hea:HL652_03140.
- L-Fucose + NAD <-> L-Fucono-1,5-lactone + NADH + H+ in the cytosol. L-fucose:NAD+ 1-oxidoreductase (EC 1.1.1.122), encoded by gvg:HMPREF0421_20694.

Genes: gvg:HMPREF0421_20056, rpne:NCTC8284_00979, gvg:HMPREF0421_20695, gvh:HMPREF9231_0350, ful:C4N20_04100, hea:HL652_03140, gvg:HMPREF0421_20694